# Purine metabolism - Brucella ceti TE10759-12
KEGG pathway bcet00230
Organism: Brucella ceti TE10759-12 (Prokaryotes > Bacteria > Alphaproteobacteria > Brucella)
Projected from a reference pathway through KEGG orthologs, so not all of it need apply to this organism.
Only part of this genome's gene assignments is listed here.
Class: Metabolism > Nucleotide metabolism

De novo purine biosynthesis, PRPP + glutamine => IMP (module M00048, complete in this genome):
1) 5-Phospho-alpha-D-ribose 1-diphosphate + L-Glutamine => 5-Phosphoribosylamine. 5-Phosphoribosylamine + Diphosphate + L-Glutamate <=> L-Glutamine + 5-Phospho-alpha-D-ribose 1-diphosphate + H2O (R01072, EC 2.4.2.14). Catalysed by amidophosphoribosyltransferase: V910_101512.
2) 5-Phosphoribosylamine => 5'-Phosphoribosylglycinamide. ATP + 5-Phosphoribosylamine + Glycine <=> ADP + Orthophosphate + 5'-Phosphoribosylglycinamide (R04144, EC 6.3.4.13). Catalysed by phosphoribosylamine---glycine ligase: V910_101542.
3) 5'-Phosphoribosylglycinamide => 5'-Phosphoribosyl-N-formylglycinamide. 10-Formyltetrahydrofolate + 5'-Phosphoribosylglycinamide <=> Tetrahydrofolate + 5'-Phosphoribosyl-N-formylglycinamide (R04325, EC 2.1.2.2). Catalysed by phosphoribosylglycinamide formyltransferase 1: V910_101263.
4) 5'-Phosphoribosyl-N-formylglycinamide => 2-(Formamido)-N1-(5'-phosphoribosyl)acetamidine. ATP + 5'-Phosphoribosyl-N-formylglycinamide + L-Glutamine + H2O <=> ADP + Orthophosphate + 2-(Formamido)-N1-(5'-phosphoribosyl)acetamidine + L-Glutamate (R04463, EC 6.3.5.3). Catalysed by phosphoribosylformylglycinamidine synthase subunit PurS: V910_101136; phosphoribosylformylglycinamidine synthase subunit PurQ / glutaminase: V910_101137; phosphoribosylformylglycinamidine synthase subunit PurL: V910_101140.
5) 2-(Formamido)-N1-(5'-phosphoribosyl)acetamidine => Aminoimidazole ribotide. ATP + 2-(Formamido)-N1-(5'-phosphoribosyl)acetamidine <=> ADP + Orthophosphate + Aminoimidazole ribotide (R04208, EC 6.3.3.1). Catalysed by phosphoribosylformylglycinamidine cyclo-ligase: V910_101262.
6) Aminoimidazole ribotide => 5-Carboxyamino-1-(5-phospho-D-ribosyl)imidazole. ATP + Aminoimidazole ribotide + HCO3- <=> ADP + Orthophosphate + 5-Carboxyamino-1-(5-phospho-D-ribosyl)imidazole (R07404, EC 6.3.4.18). Catalysed by 5-(carboxyamino)imidazole ribonucleotide synthase: V910_100285.
7) 5-Carboxyamino-1-(5-phospho-D-ribosyl)imidazole <=> 1-(5-Phospho-D-ribosyl)-5-amino-4-imidazolecarboxylate (R07405, EC 5.4.99.18). Catalysed by 5-(carboxyamino)imidazole ribonucleotide mutase: V910_100286.
8) 1-(5-Phospho-D-ribosyl)-5-amino-4-imidazolecarboxylate <=> 1-(5'-Phosphoribosyl)-5-amino-4-(N-succinocarboxamide)-imidazole. ATP + 1-(5-Phospho-D-ribosyl)-5-amino-4-imidazolecarboxylate + L-Aspartate <=> ADP + Orthophosphate + 1-(5'-Phosphoribosyl)-5-amino-4-(N-succinocarboxamide)-imidazole (R04591, EC 6.3.2.6). Catalysed by phosphoribosylaminoimidazole-succinocarboxamide synthase: V910_101135.
9) 1-(5'-Phosphoribosyl)-5-amino-4-(N-succinocarboxamide)-imidazole <=> 1-(5'-Phosphoribosyl)-5-amino-4-imidazolecarboxamide. 1-(5'-Phosphoribosyl)-5-amino-4-(N-succinocarboxamide)-imidazole <=> Fumarate + 1-(5'-Phosphoribosyl)-5-amino-4-imidazolecarboxamide (R04559, EC 4.3.2.2). Catalysed by adenylosuccinate lyase: V910_101130.
10) 1-(5'-Phosphoribosyl)-5-amino-4-imidazolecarboxamide => 1-(5'-Phosphoribosyl)-5-formamido-4-imidazolecarboxamide. 10-Formyltetrahydrofolate + 1-(5'-Phosphoribosyl)-5-amino-4-imidazolecarboxamide <=> Tetrahydrofolate + 1-(5'-Phosphoribosyl)-5-formamido-4-imidazolecarboxamide (R04560, EC 2.1.2.3). Catalysed by phosphoribosylaminoimidazolecarboxamide formyltransferase / IMP cyclohydrolase: V910_100226.
11) 1-(5'-Phosphoribosyl)-5-formamido-4-imidazolecarboxamide <=> IMP. IMP + H2O <=> 1-(5'-Phosphoribosyl)-5-formamido-4-imidazolecarboxamide (R01127, EC 3.5.4.10). Catalysed by phosphoribosylaminoimidazolecarboxamide formyltransferase / IMP cyclohydrolase: V910_100226.

Adenine ribonucleotide degradation, AMP => Urate (module M00958, complete in this genome):
1) AMP => IMP. Reaction R00181.
2) IMP => Inosine. IMP + H2O <=> Inosine + Orthophosphate (R01126, EC 3.1.3.5). Catalysed by 5'/3'-nucleotidase: surE (V910_101095).
3) From the substrate of step 1: AMP => Adenosine. AMP + H2O <=> Adenosine + Orthophosphate (R00183, EC 3.1.3.5). Catalysed by 5'/3'-nucleotidase: surE.
4) Adenosine => Inosine. Adenosine + H2O <=> Inosine + Ammonia (R01560, EC 3.5.4.4). Catalysed by purine-nucleoside/S-methyl-5'-thioadenosine phosphorylase / adenosine deaminase: yfiH (V910_100481).
5) Inosine <=> Hypoxanthine. Inosine + Orthophosphate <=> Hypoxanthine + alpha-D-Ribose 1-phosphate (R01863, EC 2.4.2.1). Catalysed by purine-nucleoside/S-methyl-5'-thioadenosine phosphorylase / adenosine deaminase: yfiH.
6) Hypoxanthine => Xanthine. Hypoxanthine + NAD+ + H2O <=> Xanthine + NADH + H+ (R01768, EC 1.17.1.4). Catalysed by xanthine dehydrogenase small subunit: V910_101598; xanthine dehydrogenase large subunit: xdhB (V910_101597).
7) Xanthine => Urate. Xanthine + NAD+ + H2O <=> Urate + NADH + H+ (R02103, EC 1.17.1.4). Catalysed by xanthine dehydrogenase small subunit: V910_101598; xanthine dehydrogenase large subunit: xdhB.

Guanine ribonucleotide biosynthesis, IMP => GDP,GTP (module M00050, complete in this genome):
1) IMP => Xanthosine 5'-phosphate. IMP + NAD+ + H2O <=> Xanthosine 5'-phosphate + NADH + H+ (R01130, EC 1.1.1.205). Catalysed by IMP dehydrogenase: V910_200870.
2) Xanthosine 5'-phosphate => GMP. ATP + Xanthosine 5'-phosphate + Ammonia <=> AMP + Diphosphate + GMP (R01230, EC 6.3.5.2). Catalysed by GMP synthase (glutamine-hydrolysing): V910_200861. Alternatively: ATP + Xanthosine 5'-phosphate + L-Glutamine + H2O <=> AMP + Diphosphate + GMP + L-Glutamate (R01231, EC 6.3.5.2). Catalysed by GMP synthase (glutamine-hydrolysing): V910_200861.
3) GMP <=> GDP. ATP + GMP <=> ADP + GDP (R00332, EC 2.7.4.8). Catalysed by guanylate kinase: V910_101496.
4) GDP <=> GTP. ATP + GDP <=> ADP + GTP (R00330, EC 2.7.4.6). Catalysed by nucleoside-diphosphate kinase: ndk (V910_101281).

Adenine ribonucleotide biosynthesis, IMP => ADP,ATP (module M00049, complete in this genome):
1) IMP => N6-(1,2-Dicarboxyethyl)-AMP. GTP + IMP + L-Aspartate <=> GDP + Orthophosphate + N6-(1,2-Dicarboxyethyl)-AMP (R01135, EC 6.3.4.4). Catalysed by adenylosuccinate synthase: purA (V910_100342).
2) N6-(1,2-Dicarboxyethyl)-AMP => AMP. N6-(1,2-Dicarboxyethyl)-AMP <=> Fumarate + AMP (R01083, EC 4.3.2.2). Catalysed by adenylosuccinate lyase: V910_101130.
3) AMP <=> ADP. ATP + AMP <=> 2 ADP (R00127, EC 2.7.4.3). Catalysed by adenylate kinase: V910_100781, V910_101249.
4) ADP <=> ATP. ATP + NDP <=> ADP + Nucleoside triphosphate (R00331, EC 2.7.4.6). Catalysed by nucleoside-diphosphate kinase: ndk.

Deoxyribonucleotide biosynthesis, ADP/GDP/CDP/UDP => dATP/dGTP/dCTP/dUTP (module M00053, complete in this genome):
1) ADP => dADP. dADP + Thioredoxin disulfide + H2O <=> Thioredoxin + ADP (R02017, EC 1.17.4.1). Catalysed by ribonucleoside-diphosphate reductase alpha chain: V910_100947, V910_200898; ribonucleoside-diphosphate reductase beta chain: nrdF (V910_200897).
2) dADP <=> dATP. ATP + dADP <=> ADP + dATP (R01137, EC 2.7.4.6). Catalysed by nucleoside-diphosphate kinase: ndk.
3) New starting compound: GDP => dGDP. dGDP + Thioredoxin disulfide + H2O <=> GDP + Thioredoxin (R02019, EC 1.17.4.1). Catalysed by ribonucleoside-diphosphate reductase alpha chain: V910_100947, V910_200898; ribonucleoside-diphosphate reductase beta chain: nrdF.
4) dGDP <=> dGTP. ATP + dGDP <=> ADP + dGTP (R01857, EC 2.7.4.6). Catalysed by nucleoside-diphosphate kinase: ndk.
5) New starting compound: CDP => dCDP. dCDP + Thioredoxin disulfide + H2O <=> Thioredoxin + CDP (R02024, EC 1.17.4.1). Catalysed by ribonucleoside-diphosphate reductase alpha chain: V910_100947, V910_200898; ribonucleoside-diphosphate reductase beta chain: nrdF.
6) dCDP => dCTP. ATP + dCDP <=> ADP + dCTP (R02326, EC 2.7.4.6). Catalysed by nucleoside-diphosphate kinase: ndk.
7) New starting compound: UDP => dUDP. dUDP + Thioredoxin disulfide + H2O <=> Thioredoxin + UDP (R02018, EC 1.17.4.1). Catalysed by ribonucleoside-diphosphate reductase alpha chain: V910_100947, V910_200898; ribonucleoside-diphosphate reductase beta chain: nrdF.
8) dUDP => dUTP. ATP + dUDP <=> ADP + dUTP (R02331, EC 2.7.4.6). Catalysed by nucleoside-diphosphate kinase: ndk.

Guanine ribonucleotide degradation, GMP => Urate (module M00959, complete in this genome):
1) GMP => Guanosine. GMP + H2O <=> Guanosine + Orthophosphate (R01227, EC 3.1.3.5). Catalysed by 5'/3'-nucleotidase: surE.
2) Guanosine <=> Guanine. Guanosine + Orthophosphate <=> Guanine + alpha-D-Ribose 1-phosphate (R02147, EC 2.4.2.1). Catalysed by purine-nucleoside/S-methyl-5'-thioadenosine phosphorylase / adenosine deaminase: yfiH.
3) Guanine => Xanthine. Guanine + H2O <=> Xanthine + Ammonia (R01676, EC 3.5.4.3). Catalysed by guanine deaminase: V910_101593.
4) Xanthine => Urate. Reaction R02103 (V910_101598, xdhB), as in step 7 of module M00958.

Further reactions:
5-Hydroxyisourate => 5-Hydroxy-2-oxo-4-ureido-2,5-dihydro-1H-imidazole-5-carboxylate. 5-Hydroxyisourate + H2O <=> 5-Hydroxy-2-oxo-4-ureido-2,5-dihydro-1H-imidazole-5-carboxylate (R06601, EC 3.5.2.17). Catalysed by 5-hydroxyisourate hydrolase: V910_101453.
(S)-Allantoin <=> Allantoate. (S)-Allantoin + H2O <=> Allantoate (R02425, EC 3.5.2.5). Catalysed by allantoinase: V910_101600.
D-Ribose 5-phosphate => 5-Phospho-alpha-D-ribose 1-diphosphate. ATP + D-Ribose 5-phosphate <=> AMP + 5-Phospho-alpha-D-ribose 1-diphosphate (R01049, EC 2.7.6.1). Catalysed by ribose-phosphate pyrophosphokinase: V910_100478.
1-(5'-Phosphoribosyl)-5-amino-4-imidazolecarboxamide <=> 5-Amino-4-imidazolecarboxyamide. 1-(5'-Phosphoribosyl)-5-amino-4-imidazolecarboxamide + Diphosphate <=> 5-Amino-4-imidazolecarboxyamide + 5-Phospho-alpha-D-ribose 1-diphosphate (R04378, EC 2.4.2.7). Catalysed by adenine phosphoribosyltransferase: apt (V910_100471).
Adenine => Hypoxanthine. Adenine + H2O <=> Hypoxanthine + Ammonia (R01244, EC 3.5.4.2). Catalysed by adenine deaminase: V910_200610.
Hypoxanthine => IMP. IMP + Diphosphate <=> Hypoxanthine + 5-Phospho-alpha-D-ribose 1-diphosphate (R01132, EC 2.4.2.8). Catalysed by hypoxanthine phosphoribosyltransferase: V910_100078.
dAMP <=> dADP. ATP + dAMP <=> ADP + dADP (R01547, EC 2.7.4.3). Catalysed by adenylate kinase: V910_100781, V910_101249.
dAMP <=> Deoxyadenosine. dAMP + H2O <=> Deoxyadenosine + Orthophosphate (R02088, EC 3.1.3.5, 3.1.3.89). Catalysed by 5'/3'-nucleotidase: surE; 5'-nucleotidase: V910_101308.
AMP <=> Adenine. AMP + Diphosphate <=> Adenine + 5-Phospho-alpha-D-ribose 1-diphosphate (R00190, EC 2.4.2.7). Catalysed by adenine phosphoribosyltransferase: apt.
Adenosine <=> Adenine. Adenosine + Orthophosphate <=> Adenine + alpha-D-Ribose 1-phosphate (R01561, EC 2.4.2.1). Catalysed by purine-nucleoside/S-methyl-5'-thioadenosine phosphorylase / adenosine deaminase: yfiH.
Xanthine => Xanthosine 5'-phosphate. Xanthosine 5'-phosphate + Diphosphate <=> Xanthine + 5-Phospho-alpha-D-ribose 1-diphosphate (R02142, EC 2.4.2.22, 2.4.2.8). Catalysed by hypoxanthine phosphoribosyltransferase: V910_100078; xanthine phosphoribosyltransferase: gpt (V910_100945).
Xanthosine 5'-phosphate => Xanthosine. Xanthosine 5'-phosphate + H2O <=> Xanthosine + Orthophosphate (R02719, EC 3.1.3.5). Catalysed by 5'/3'-nucleotidase: surE.
(S)-Ureidoglycine => (S)-Ureidoglycolate. (S)-Ureidoglycine + H2O <=> (S)-Ureidoglycolate + Ammonia (R05554, EC 3.5.3.26). Catalysed by (S)-ureidoglycine aminohydrolase: V910_101601.
(S)-Ureidoglycolate <=> Urea + Glyoxylate. (S)-Ureidoglycolate <=> Glyoxylate + Urea (R00776, EC 4.3.2.3). Catalysed by ureidoglycolate lyase: V910_101454.
Urea => HCO3- + Ammonia. Urea + 2 H2O <=> HCO3- + 2 Ammonia (R13420, EC 3.5.1.5). Catalysed by urease subunit alpha: V910_100642; urease subunit beta: ureB (V910_100643), V910_101676; urease subunit gamma: ureA-2 (V910_100644), V910_101678.
ATP => AMP. ATP + H2O <=> AMP + Diphosphate (R00087, EC 3.6.1.9). Catalysed by nucleoside triphosphate diphosphatase: V910_100923.
Guanine => GMP. GMP + Diphosphate <=> Guanine + 5-Phospho-alpha-D-ribose 1-diphosphate (R01229, EC 2.4.2.22, 2.4.2.8). Catalysed by hypoxanthine phosphoribosyltransferase: V910_100078; xanthine phosphoribosyltransferase: gpt.
dGTP => dGMP. dGTP + H2O <=> dGMP + Diphosphate (R01855, EC 3.6.1.-). Catalysed by XTP/dITP diphosphohydrolase: V910_101798.
dGMP <=> Deoxyguanosine. dGMP + H2O <=> Deoxyguanosine + Orthophosphate (R01968, EC 3.1.3.5, 3.1.3.89). Catalysed by 5'/3'-nucleotidase: surE; 5'-nucleotidase: V910_101308.
dGMP <=> dGDP. ATP + dGMP <=> ADP + dGDP (R02090, EC 2.7.4.8). Catalysed by guanylate kinase: V910_101496.
N6-Succino-2-amino-2'-deoxyadenylate => dZMP. N6-Succino-2-amino-2'-deoxyadenylate <=> dZMP + Fumarate (R12851, EC 4.3.2.2). Catalysed by adenylosuccinate lyase: V910_101130.
dZMP => dZDP. dZMP + ATP <=> dZDP + ADP (R12852, EC 2.7.4.8). Catalysed by guanylate kinase: V910_101496.
dZDP => dZTP. dZDP + ATP <=> dZTP + ADP (R12853, EC 2.7.4.6). Catalysed by nucleoside-diphosphate kinase: ndk.
dGTP => Deoxyguanosine. dGTP + H2O <=> Deoxyguanosine + Triphosphate (R01856, EC 3.1.5.1). Catalysed by dGTPase: V910_101105.
GTP => GMP. GTP + H2O <=> GMP + Diphosphate (R00426, EC 3.6.1.9). Catalysed by nucleoside triphosphate diphosphatase: V910_100923.
GTP => Guanosine 3'-diphosphate 5'-triphosphate. ATP + GTP <=> AMP + Guanosine 3'-diphosphate 5'-triphosphate (R00429, EC 2.7.6.5). Catalysed by GTP diphosphokinase / guanosine-3',5'-bis(diphosphate) 3'-diphosphatase: V910_101322.
Guanosine 3'-diphosphate 5'-triphosphate <=> Guanosine 3',5'-bis(diphosphate). Guanosine 3'-diphosphate 5'-triphosphate + H2O <=> Guanosine 3',5'-bis(diphosphate) + Orthophosphate (R03409, EC 3.6.1.11, 3.6.1.40). Catalysed by exopolyphosphatase / guanosine-5'-triphosphate,3'-diphosphate pyrophosphatase: V910_101223, V910_200584.
Guanosine 3',5'-bis(diphosphate) <=> GDP. Guanosine 3',5'-bis(diphosphate) + H2O <=> GDP + Diphosphate (R00336, EC 3.1.7.2). Catalysed by GTP diphosphokinase / guanosine-3',5'-bis(diphosphate) 3'-diphosphatase: V910_101322.
IDP <=> ITP. ATP + IDP <=> ADP + ITP (R00722, EC 2.7.4.6). Catalysed by nucleoside-diphosphate kinase: ndk.
ITP => IMP. ITP + H2O <=> IMP + Diphosphate (R00720, EC 3.6.1.66). Catalysed by XTP/dITP diphosphohydrolase: V910_101798; nucleoside triphosphate diphosphatase: V910_100923.
alpha-D-Ribose 1-phosphate <=> D-Ribose 5-phosphate (R01057, EC 5.4.2.2). Catalysed by phosphoglucomutase: V910_101909.
XTP => Xanthosine 5'-phosphate. XTP + H2O <=> Xanthosine 5'-phosphate + Diphosphate (R02720, EC 3.6.1.66). Catalysed by XTP/dITP diphosphohydrolase: V910_101798.
dIDP <=> dITP. ATP + dIDP <=> ADP + dITP (R03530, EC 2.7.4.6). Catalysed by nucleoside-diphosphate kinase: ndk.
dITP => 2'-Deoxyinosine 5'-phosphate. dITP + H2O <=> 2'-Deoxyinosine 5'-phosphate + Diphosphate (R03531, EC 3.6.1.66). Catalysed by XTP/dITP diphosphohydrolase: V910_101798.
2',3'-Cyclic AMP => 3'-AMP. 2',3'-Cyclic AMP + H2O <=> 3'-AMP (R03537, EC 3.1.4.16). Catalysed by 2',3'-cyclic-nucleotide 2'-phosphodiesterase: V910_100306.
3'-AMP => Adenosine. 3'-AMP + H2O <=> Adenosine + Orthophosphate (R01562, EC 3.1.3.6). Catalysed by 5'/3'-nucleotidase: surE.
2',3'-Cyclic GMP => Guanosine 3'-phosphate. 2',3'-Cyclic GMP + H2O <=> Guanosine 3'-phosphate (R05135, EC 3.1.4.16). Catalysed by 2',3'-cyclic-nucleotide 2'-phosphodiesterase: V910_100306.
Guanosine 3'-phosphate => Guanosine. Guanosine 3'-phosphate + H2O <=> Guanosine + Orthophosphate (R02148, EC 3.1.3.6). Catalysed by 5'/3'-nucleotidase: surE.
Sulfate => Adenylyl sulfate. ATP + Sulfate <=> Diphosphate + Adenylyl sulfate (R00529, EC 2.7.7.4). Catalysed by bifunctional enzyme CysN/CysC: V910_101781; sulfate adenylyltransferase subunit 2: V910_101782.
Adenylyl sulfate => 3'-Phosphoadenylyl sulfate. ATP + Adenylyl sulfate <=> ADP + 3'-Phosphoadenylyl sulfate (R00509, EC 2.7.1.25). Catalysed by bifunctional enzyme CysN/CysC: V910_101781.

Modules complete in this genome:
De novo purine biosynthesis, PRPP + glutamine => IMP (M00048)
Adenine ribonucleotide biosynthesis, IMP => ADP,ATP (M00049)
Guanine ribonucleotide biosynthesis, IMP => GDP,GTP (M00050)
Deoxyribonucleotide biosynthesis, ADP/GDP/CDP/UDP => dATP/dGTP/dCTP/dUTP (M00053)
PRPP biosynthesis, ribose-5P => PRPP (M00005)
Guanine ribonucleotide degradation, GMP => Urate (M00959)
Adenine ribonucleotide degradation, AMP => Urate (M00958)
